Pathway: Metabolic pathways - Streptococcus ilei I-G2 (part 4 of 4)
KEGG pathway sig01100
Organism: Streptococcus ilei I-G2 (Prokaryotes > Bacteria > Bacilli > Streptococcus)
The steps and any description are KEGG's general ones. This genome's genes are matched to them by orthology.

## Further reactions
  UDP-L-arabinose <=> UDP-L-arabinofuranose (R09009, EC 5.4.99.9). Catalysed by UDP-galactopyranose mutase: N596_06755.
  Lactose <=> alpha-D-Glucose + D-Galactose. Lactose + H2O <=> alpha-D-Glucose + D-Galactose (R01678, EC 3.2.1.23). Catalysed by beta-galactosidase: N596_06670.
  Lactose <=> Lactose 6'-phosphate. Protein N(pi)-phospho-L-histidine + Lactose <=> Protein histidine + Lactose 6'-phosphate (R04393, EC 2.7.1.207). Catalysed by lactose PTS system EIIA component: N596_09030; lactose PTS system EIICB component: N596_09035.
  Lactose 6'-phosphate <=> D-Galactose 6-phosphate. Lactose 6'-phosphate + H2O <=> beta-D-Glucose + D-Galactose 6-phosphate (R03256, EC 3.2.1.85). Catalysed by 6-phospho-beta-galactosidase: N596_09040.
  D-Galactose 6-phosphate <=> D-Tagatose 6-phosphate (R03240, EC 5.3.1.26). Catalysed by galactose-6-phosphate isomerase: N596_00815, N596_00820, N596_09000, N596_09005.
  Raffinose <=> Sucrose. Raffinose + H2O <=> D-Galactose + Sucrose (R01103, EC 3.2.1.22). Catalysed by alpha-galactosidase: N596_01505.
  Raffinose <=> Melibiose. Raffinose + H2O <=> Melibiose + D-Fructose (R02410, EC 3.2.1.26). Catalysed by beta-fructofuranosidase: N596_00385, N596_05425.
  Melibiose <=> D-Glucose. Melibiose + H2O <=> D-Galactose + D-Glucose (R01101, EC 3.2.1.22). Catalysed by alpha-galactosidase: N596_01505.
  Stachyose <=> D-Gal alpha 1->6D-Gal alpha 1->6D-Glucose. Stachyose + H2O <=> D-Gal alpha 1->6D-Gal alpha 1->6D-Glucose + D-Fructose (R03635, EC 3.2.1.26). Catalysed by beta-fructofuranosidase: N596_00385, N596_05425.
  D-Gal alpha 1->6D-Gal alpha 1->6D-Glucose <=> D-Galactose. D-Gal alpha 1->6D-Gal alpha 1->6D-Glucose + H2O <=> D-Galactose + Melibiose (R05549, EC 3.2.1.22). Catalysed by alpha-galactosidase: N596_01505.
  Raffinose <=> Stachyose. Stachyose + H2O <=> Raffinose + D-Galactose (R03634, EC 3.2.1.22). Catalysed by alpha-galactosidase: N596_01505.
  sn-Glycerol 3-phosphate <=> Glycerone phosphate. sn-Glycerol 3-phosphate + NAD+ <=> Glycerone phosphate + NADH + H+ (R00842, EC 1.1.1.94). Catalysed by glycerol-3-phosphate dehydrogenase (NAD(P)+): N596_06485.
  sn-Glycerol 3-phosphate <=> Glycerone phosphate. sn-Glycerol 3-phosphate + NADP+ <=> Glycerone phosphate + NADPH + H+ (R00844, EC 1.1.1.94). Catalysed by glycerol-3-phosphate dehydrogenase (NAD(P)+): N596_06485.
  sn-Glycerol 3-phosphate <=> Glycerone phosphate. sn-Glycerol 3-phosphate + Oxygen <=> Glycerone phosphate + Hydrogen peroxide (R00846, EC 1.1.3.21). Catalysed by alpha-glycerophosphate oxidase: N596_03090.
  sn-Glycerol 3-phosphate <=> Glycerol. ATP + Glycerol <=> ADP + sn-Glycerol 3-phosphate (R00847, EC 2.7.1.30). Catalysed by glycerol kinase: glpK (N596_03095).
  sn-Glycerol 3-phosphate <=> 1-Acyl-sn-glycerol 3-phosphate. Acyl phosphate + sn-Glycerol 3-phosphate <=> 1-Acyl-sn-glycerol 3-phosphate + Orthophosphate (R12241, EC 2.3.1.275). Catalysed by acyl phosphate:glycerol-3-phosphate acyltransferase: N596_02160.
  1,2-Diacyl-sn-glycerol <=> Phosphatidate. ATP + 1,2-Diacyl-sn-glycerol <=> ADP + Phosphatidate (R02240, EC 2.7.1.107). Catalysed by diacylglycerol kinase (ATP): N596_03585.
  Diglucosyldiacylglycerol <=> Glycerophosphoglycoglycerolipid. Phosphatidylglycerol + Diglucosyldiacylglycerol <=> 1,2-Diacyl-sn-glycerol + Glycerophosphoglycoglycerolipid (R05081, EC 2.7.8.20). Catalysed by lipoteichoic acid synthase: N596_03575.
  1,2-Diacyl-sn-glycerol <=> 1,2-Diacyl-3-alpha-D-glucosyl-sn-glycerol. UDP-glucose + 1,2-Diacyl-sn-glycerol <=> UDP + 1,2-Diacyl-3-alpha-D-glucosyl-sn-glycerol (R10850, EC 2.4.1.337). Catalysed by 1,2-diacylglycerol 3-alpha-glucosyltransferase: N596_04470.
  1,2-Diacyl-3-alpha-D-glucosyl-sn-glycerol <=> alpha-Kojibiosyldiacylglycerol. UDP-glucose + 1,2-Diacyl-3-alpha-D-glucosyl-sn-glycerol <=> UDP + alpha-Kojibiosyldiacylglycerol (R05164, EC 2.4.1.208). Catalysed by 1,2-diacylglycerol-3-alpha-glucose alpha-1,2-glucosyltransferase: N596_04475.
  alpha-Kojibiosyldiacylglycerol <=> Glycerophosphoglycoglycerolipid. Phosphatidylglycerol + alpha-Kojibiosyldiacylglycerol <=> 1,2-Diacyl-sn-glycerol + Glycerophosphoglycoglycerolipid (R10849, EC 2.7.8.20). Catalysed by lipoteichoic acid synthase: N596_03575.
  N-Acetyl-D-glucosamine 6-phosphate <=> D-Glucosamine 6-phosphate. N-Acetyl-D-glucosamine 6-phosphate + H2O <=> D-Glucosamine 6-phosphate + Acetate (R02059, EC 3.5.1.25). Catalysed by N-acetylglucosamine-6-phosphate deacetylase: N596_09490.
  N-Acetyl-D-glucosamine 6-phosphate <=> N-Acetyl-D-mannosamine 6-phosphate (R02087, EC 5.1.3.9). Catalysed by N-acylglucosamine-6-phosphate 2-epimerase: N596_07675.
  Lactosylceramide <=> Globotriaosylceramide. H2O + Globotriaosylceramide <=> D-Galactose + Lactosylceramide (R05961, EC 3.2.1.22). Catalysed by alpha-galactosidase: N596_01505.
  Globotriaosylceramide <=> Globoside. H2O + Globoside <=> N-Acetyl-D-galactosamine + Globotriaosylceramide (R05963, EC 3.2.1.52). Catalysed by hexosaminidase: N596_08245, N596_08945.
  GM3 <=> GM2. GM2 + H2O <=> GM3 + N-Acetyl-D-galactosamine (R06004, EC 3.2.1.52). Catalysed by hexosaminidase: N596_08245, N596_08945.
  CDP-diacylglycerol <=> Phosphatidylglycerophosphate. CDP-diacylglycerol + sn-Glycerol 3-phosphate <=> CMP + Phosphatidylglycerophosphate (R01801, EC 2.7.8.5). Catalysed by CDP-diacylglycerol---glycerol-3-phosphate 3-phosphatidyltransferase: N596_07140.
  Cardiolipin <=> Phosphatidylglycerol. 2 Phosphatidylglycerol <=> Cardiolipin + Glycerol (R07390, EC 2.7.8.-). Catalysed by cardiolipin synthase A/B: N596_06835.
  D-Glucose 6-phosphate <=> D-Glucose. ATP + D-Glucose <=> ADP + D-Glucose 6-phosphate (R00299, EC 2.7.1.2). Catalysed by glucokinase: N596_02730.
  D-Glucose 6-phosphate <=> D-Fructose 6-phosphate (R00771, EC 5.3.1.9). Catalysed by glucose-6-phosphate isomerase: pgi.
  Lactosylceramide <=> Glucosylceramide. Lactosylceramide + H2O <=> Glucosylceramide + D-Galactose (R03355, EC 3.2.1.23). Catalysed by beta-galactosidase: N596_06670.
  Lactosylceramide sulfate <=> Gangliotriaosylceramide-II3 sulfate. Gangliotriaosylceramide-II3 sulfate + H2O <=> Lactosylceramide sulfate + N-Acetyl-D-galactosamine (R12963, EC 3.2.1.52). Catalysed by hexosaminidase: N596_08245, N596_08945.
  Cys-Gly <=> Glycine + L-Cysteine. Cys-Gly + H2O <=> L-Cysteine + Glycine (R00899, EC 3.4.11.2). Catalysed by aminopeptidase N: N596_01415.
  R-S-Cysteinylglycine <=> S-Substituted L-cysteine. R-S-Cysteinylglycine + H2O <=> S-Substituted L-cysteine + Glycine (R04951, EC 3.4.11.2). Catalysed by aminopeptidase N: N596_01415.
  Glutathione disulfide <=> Glutathione. 2 Glutathione + NADP+ <=> Glutathione disulfide + NADPH + H+ (R00115, EC 1.8.1.7). Catalysed by glutathione reductase (NADPH): N596_04330.
  Glutathione disulfide <=> Glutathione. Hydrogen peroxide + 2 Glutathione <=> Glutathione disulfide + 2 H2O (R00274, EC 1.11.1.9). Catalysed by glutathione peroxidase: N596_06010.
  L-Asparagine <=> L-Aspartate. ATP + L-Aspartate + Ammonia <=> AMP + Diphosphate + L-Asparagine (R00483, EC 6.3.1.1). Catalysed by aspartate--ammonia ligase: N596_07840.
  L-Asparagine <=> L-Aspartate. L-Asparagine + H2O <=> L-Aspartate + Ammonia (R00485, EC 3.5.1.1). Catalysed by L-asparaginase: N596_05365.
  ITP <=> IMP. ITP + H2O <=> IMP + Diphosphate (R00720, EC 3.6.1.66). Catalysed by XTP/dITP diphosphohydrolase: N596_04985.
  Ethanol <=> Acetaldehyde. Ethanol + NAD+ <=> Acetaldehyde + NADH + H+ (R00754, EC 1.1.1.1). Catalysed by acetaldehyde dehydrogenase / alcohol dehydrogenase: N596_07630.
  ADP-ribose <=> D-Ribose 5-phosphate. ADP-ribose + H2O <=> AMP + D-Ribose 5-phosphate (R01054, EC 3.6.1.13, 3.6.1.-). Catalysed by ADP-ribose diphosphatase: N596_00675.
  Butanal <=> Butanoyl-CoA. Butanal + CoA + NAD+ <=> Butanoyl-CoA + NADH + H+ (R01172, EC 1.2.1.10). Catalysed by acetaldehyde dehydrogenase / alcohol dehydrogenase: N596_07630.
  L-Asparagine <=> 2-Oxosuccinamate. L-Asparagine + 2-Oxo acid <=> 2-Oxosuccinamate + L-Amino acid (R01346, EC 2.6.1.14). Catalysed by asparagine---oxo-acid transaminase: N596_03020.
  Deoxycytidine <=> dCMP. dCMP + H2O <=> Deoxycytidine + Orthophosphate (R01664, EC 3.1.3.-). Catalysed by pyrimidine 5'-nucleotidase: N596_02815.
  (R)-S-Lactoylglutathione <=> (R)-Lactate. (R)-S-Lactoylglutathione + H2O <=> Glutathione + (R)-Lactate (R01736, EC 3.1.2.6). Catalysed by hydroxyacylglutathione hydrolase: N596_04215.
  O-Acetyl-L-homoserine <=> L-Homoserine. Acetyl-CoA + L-Homoserine <=> CoA + O-Acetyl-L-homoserine (R01776, EC 2.3.1.31). Catalysed by homoserine O-succinyltransferase/O-acetyltransferase: N596_01705.
  O-Acetyl-L-homoserine <=> L-Homocysteine. O-Acetyl-L-homoserine + Thiosulfate + Thioredoxin + H+ <=> L-Homocysteine + Sulfite + Thioredoxin disulfide + Acetate (R02026). Catalysed by cystathionine gamma-synthase: N596_04815.
  D-Mannitol 1-phosphate <=> D-Fructose 6-phosphate. D-Mannitol 1-phosphate + NAD+ <=> D-Fructose 6-phosphate + NADH + H+ (R00758, EC 1.1.1.17). Catalysed by mannitol-1-phosphate 5-dehydrogenase: N596_08820.
  (S)-Lactaldehyde <=> Methylglyoxal. (S)-Lactaldehyde + NAD+ <=> Methylglyoxal + NADH + H+ (R10715, EC 1.1.1.6). Catalysed by glycerol dehydrogenase: gldA.
  Nicotinamide-beta-riboside <=> Nicotinamide. Nicotinamide-beta-riboside + Orthophosphate <=> Nicotinamide + alpha-D-Ribose 1-phosphate (R02294, EC 2.4.2.1). Catalysed by purine-nucleoside phosphorylase: N596_02010; purine-nucleoside phosphorylase: N596_02020.
  Nicotinamide D-ribonucleotide <=> NAD+. ATP + Nicotinamide D-ribonucleotide <=> Diphosphate + NAD+ (R00137, EC 2.7.7.1, 2.7.7.18). Catalysed by nicotinate-nucleotide adenylyltransferase: nadD; HTH-type transcriptional regulator, transcriptional repressor of NAD biosynthesis genes: N596_06635.
  Nicotinamide-beta-riboside <=> Nicotinamide D-ribonucleotide. ATP + Nicotinamide-beta-riboside <=> ADP + Nicotinamide D-ribonucleotide (R02324, EC 2.7.1.22). Catalysed by HTH-type transcriptional regulator, transcriptional repressor of NAD biosynthesis genes: N596_06635.
  Deoxycytidine <=> Deoxyuridine. Deoxycytidine + H2O <=> Deoxyuridine + Ammonia (R02485, EC 3.5.4.5). Catalysed by cytidine deaminase: N596_00080, N596_03860.
  Deoxyuridine <=> dUMP. ATP + Deoxyuridine <=> ADP + dUMP (R02099, EC 2.7.1.21). Catalysed by thymidine kinase: N596_02540.
  Deoxyuridine <=> dUMP. dUMP + H2O <=> Deoxyuridine + Orthophosphate (R02102, EC 3.1.3.-). Catalysed by pyrimidine 5'-nucleotidase: N596_02815.
  Deoxyuridine <=> Uracil. Deoxyuridine + Orthophosphate <=> Uracil + 2-Deoxy-D-ribose 1-phosphate (R02484, EC 2.4.2.2, 2.4.2.1). Catalysed by pyrimidine-nucleoside phosphorylase: deoA; purine-nucleoside phosphorylase: N596_02010; purine-nucleoside phosphorylase: N596_02020.
  (R)-S-Lactoylglutathione <=> Methylglyoxal. (R)-S-Lactoylglutathione <=> Glutathione + Methylglyoxal (R02530, EC 4.4.1.5). Catalysed by lactoylglutathione lyase: N596_01440.
  Mannitol <=> D-Mannitol 1-phosphate. Protein N(pi)-phospho-L-histidine + Mannitol <=> Protein histidine + D-Mannitol 1-phosphate (R02704, EC 2.7.1.197). Catalysed by mannitol PTS system EIIA component: N596_08815; mannitol PTS system EIICBA or EIICB component: N596_08805.
  beta-D-Fructose 6-phosphate <=> alpha-D-Glucose 6-phosphate. alpha-D-Glucose 6-phosphate <=> beta-D-Fructose 6-phosphate (R02740, EC 5.3.1.9). Catalysed by glucose-6-phosphate isomerase: pgi.
  2-Deoxy-D-ribose 1-phosphate <=> 2-Deoxy-D-ribose 5-phosphate (R02749, EC 5.4.2.7). Catalysed by phosphopentomutase: N596_02000.
  2-Deoxy-D-ribose 5-phosphate <=> D-Glyceraldehyde 3-phosphate. 2-Deoxy-D-ribose 5-phosphate <=> D-Glyceraldehyde 3-phosphate + Acetaldehyde (R01066, EC 4.1.2.4). Catalysed by deoxyribose-phosphate aldolase: N596_03865.
  3-Oxoacyl-[acyl-carrier protein] <=> (3R)-3-Hydroxyacyl-[acyl-carrier protein]. (3R)-3-Hydroxyacyl-[acyl-carrier protein] + NADP+ <=> 3-Oxoacyl-[acyl-carrier protein] + NADPH + H+ (R02767, EC 1.1.1.100). Catalysed by 3-oxoacyl-[acyl-carrier protein] reductase: fabG, N596_09340.
  (3R)-3-Hydroxyacyl-[acyl-carrier protein] <=> trans-2,3-Dehydroacyl-[acyl-carrier protein]. (3R)-3-Hydroxyacyl-[acyl-carrier protein] <=> trans-2,3-Dehydroacyl-[acyl-carrier protein] + H2O (R10208, EC 4.2.1.59). Catalysed by 3-hydroxyacyl-[acyl-carrier-protein] dehydratase: N596_09355.
  UDP-N-acetylmuramoyl-L-alanine <=> UDP-N-acetylmuramoyl-L-alanyl-D-glutamate. ATP + UDP-N-acetylmuramoyl-L-alanine + D-Glutamate <=> ADP + Orthophosphate + UDP-N-acetylmuramoyl-L-alanyl-D-glutamate (R02783, EC 6.3.2.9). Catalysed by UDP-N-acetylmuramoylalanine--D-glutamate ligase: murD (N596_00275).
  UDP-N-acetylmuramoyl-L-alanyl-D-glutamate <=> UDP-N-acetylmuramoyl-L-alanyl-gamma-D-glutamyl-L-lysine. ATP + UDP-N-acetylmuramoyl-L-alanyl-D-glutamate + L-Lysine <=> ADP + Orthophosphate + UDP-N-acetylmuramoyl-L-alanyl-gamma-D-glutamyl-L-lysine (R02786, EC 6.3.2.7). Catalysed by UDP-N-acetylmuramoyl-L-alanyl-D-glutamate-L-lysine ligase: N596_04825.
  UDP-N-acetylmuramoyl-L-alanyl-gamma-D-glutamyl-L-lysine <=> UDPMurNAc(oyl-L-Ala-D-gamma-Glu-L-Lys-D-Ala-D-Ala). ATP + UDP-N-acetylmuramoyl-L-alanyl-gamma-D-glutamyl-L-lysine + D-Alanyl-D-alanine <=> ADP + Orthophosphate + UDPMurNAc(oyl-L-Ala-D-gamma-Glu-L-Lys-D-Ala-D-Ala) (R04573, EC 6.3.2.10). Catalysed by UDP-N-acetylmuramoyl-tripeptide--D-alanyl-D-alanine ligase: N596_00735.
  UDPMurNAc(oyl-L-Ala-D-gamma-Glu-L-Lys-D-Ala-D-Ala) <=> MurAc(oyl-L-Ala-D-gamma-Glu-L-Lys-D-Ala-D-Ala)-diphospho-undecaprenol. UDPMurNAc(oyl-L-Ala-D-gamma-Glu-L-Lys-D-Ala-D-Ala) + di-trans,poly-cis-Undecaprenyl phosphate <=> UMP + MurAc(oyl-L-Ala-D-gamma-Glu-L-Lys-D-Ala-D-Ala)-diphospho-undecaprenol (R05629, EC 2.7.8.13). Catalysed by phospho-N-acetylmuramoyl-pentapeptide-transferase: N596_09545.
  MurAc(oyl-L-Ala-D-gamma-Glu-L-Lys-D-Ala-D-Ala)-diphospho-undecaprenol <=> Undecaprenyl-diphospho-N-acetylmuramoyl-(N-acetylglucosamine)-L-alanyl-gamma-D-glutamyl-L-lysyl-D-alanyl-D-alanine. MurAc(oyl-L-Ala-D-gamma-Glu-L-Lys-D-Ala-D-Ala)-diphospho-undecaprenol + UDP-N-acetyl-alpha-D-glucosamine <=> Undecaprenyl-diphospho-N-acetylmuramoyl-(N-acetylglucosamine)-L-alanyl-gamma-D-glutamyl-L-lysyl-D-alanyl-D-alanine + UDP (R05662, EC 2.4.1.227). Catalysed by UDP-N-acetylglucosamine--N-acetylmuramyl-(pentapeptide) pyrophosphoryl-undecaprenol N-acetylglucosamine transferase: N596_00280.
  Undecaprenyl-diphospho-N-acetylmuramoyl-(N-acetylglucosamine)-L-alanyl-gamma-D-glutamyl-L-lysyl-D-alanyl-D-alanine <=> Undecaprenyl-diphospho-N-acetylmuramoyl-(N-acetylglucosamine)-L-alanyl-D-isoglutaminyl-L-lysyl-D-alanyl-D-alanine. ATP + Undecaprenyl-diphospho-N-acetylmuramoyl-(N-acetylglucosamine)-L-alanyl-gamma-D-glutamyl-L-lysyl-D-alanyl-D-alanine + Ammonia <=> ADP + Orthophosphate + Undecaprenyl-diphospho-N-acetylmuramoyl-(N-acetylglucosamine)-L-alanyl-D-isoglutaminyl-L-lysyl-D-alanyl-D-alanine (R05030, EC 6.3.5.13). Catalysed by lipid II isoglutaminyl synthase (glutamine-hydrolysing): N596_01180; lipid II isoglutaminyl synthase (glutamine-hydrolysing): N596_01185.
  Undecaprenyl-diphospho-N-acetylmuramoyl-(N-acetylglucosamine)-L-alanyl-gamma-D-glutamyl-L-lysyl-D-alanyl-D-alanine <=> Undecaprenyl-diphospho-N-acetylmuramoyl-(N-acetylglucosamine)-L-alanyl-gamma-D-glutamyl-L-lysyl-(L-alanyl)-D-alanyl-D-alanine. L-Alanyl-tRNA + Undecaprenyl-diphospho-N-acetylmuramoyl-(N-acetylglucosamine)-L-alanyl-gamma-D-glutamyl-L-lysyl-D-alanyl-D-alanine <=> tRNA(Ala) + Undecaprenyl-diphospho-N-acetylmuramoyl-(N-acetylglucosamine)-L-alanyl-gamma-D-glutamyl-L-lysyl-(L-alanyl)-D-alanyl-D-alanine (R08779, EC 2.3.2.10). Catalysed by serine/alanine adding enzyme: N596_04265.
  Undecaprenyl-diphospho-N-acetylmuramoyl-(N-acetylglucosamine)-L-alanyl-gamma-D-glutamyl-L-lysyl-(L-alanyl)-D-alanyl-D-alanine <=> Undecaprenyl-diphospho-N-acetylmuramoyl-(N-acetylglucosamine)-L-alanyl-gamma-D-glutamyl-L-lysyl-(L-alanyl-L-alanyl)-D-alanyl-D-alanine. L-Alanyl-tRNA + Undecaprenyl-diphospho-N-acetylmuramoyl-(N-acetylglucosamine)-L-alanyl-gamma-D-glutamyl-L-lysyl-(L-alanyl)-D-alanyl-D-alanine <=> tRNA(Ala) + Undecaprenyl-diphospho-N-acetylmuramoyl-(N-acetylglucosamine)-L-alanyl-gamma-D-glutamyl-L-lysyl-(L-alanyl-L-alanyl)-D-alanyl-D-alanine (R08780, EC 2.3.2.-). Catalysed by alanine adding enzyme: N596_04270.
  XTP <=> Xanthosine 5'-phosphate. XTP + H2O <=> Xanthosine 5'-phosphate + Diphosphate (R02720, EC 3.6.1.66). Catalysed by XTP/dITP diphosphohydrolase: N596_04985.
  Pantetheine <=> Pantetheine 4'-phosphate. ATP + Pantetheine <=> ADP + Pantetheine 4'-phosphate (R02971, EC 2.7.1.33). Catalysed by type I pantothenate kinase: N596_03880.
  3-Mercaptolactate <=> Mercaptopyruvate. 3-Mercaptolactate + NAD+ <=> Mercaptopyruvate + NADH + H+ (R03104, EC 1.1.1.27). Catalysed by L-lactate dehydrogenase: N596_02215.
  UDP-N-acetylmuramoyl-L-alanine <=> UDP-N-acetylmuramate. ATP + UDP-N-acetylmuramate + L-Alanine <=> ADP + Orthophosphate + UDP-N-acetylmuramoyl-L-alanine (R03193, EC 6.3.2.8). Catalysed by UDP-N-acetylmuramate--alanine ligase: N596_05050.
  O-Acetyl-L-homoserine <=> L-Cystathionine. O-Acetyl-L-homoserine + L-Cysteine <=> L-Cystathionine + Acetate (R03217, EC 2.5.1.48). Catalysed by cystathionine gamma-synthase: N596_04815.
  2',3'-Cyclic AMP <=> 3'-AMP. 2',3'-Cyclic AMP + H2O <=> 3'-AMP (R03537, EC 3.1.4.16). Catalysed by 2',3'-cyclic-nucleotide 2'-phosphodiesterase / 3'-nucleotidase: cpdB (N596_08630).
  3'-AMP <=> Adenosine. 3'-AMP + H2O <=> Adenosine + Orthophosphate (R01562, EC 3.1.3.6). Catalysed by 2',3'-cyclic-nucleotide 2'-phosphodiesterase / 3'-nucleotidase: cpdB.
  2',3'-Cyclic UMP <=> 3'-UMP. 2',3'-Cyclic UMP + H2O <=> 3'-UMP (R03538, EC 3.1.4.16). Catalysed by 2',3'-cyclic-nucleotide 2'-phosphodiesterase / 3'-nucleotidase: cpdB.
  3'-UMP <=> Uridine. 3'-UMP + H2O <=> Uridine + Orthophosphate (R01877, EC 3.1.3.6). Catalysed by 2',3'-cyclic-nucleotide 2'-phosphodiesterase / 3'-nucleotidase: cpdB.
  Carbamate <=> Carbamoyl phosphate. ATP + Carbamate <=> ADP + Carbamoyl phosphate (R01395, EC 2.7.2.2, 6.3.5.5). Catalysed by carbamate kinase: N596_00925; carbamoyl-phosphate synthase large subunit: N596_02850; carbamoyl-phosphate synthase small subunit: N596_02855.
  L-Selenocysteine <=> L-Alanine + Hydrogen selenide. L-Selenocysteine + Reduced acceptor <=> Hydrogen selenide + L-Alanine + Acceptor (R03599, EC 4.4.1.16). Catalysed by cysteine desulfurase / selenocysteine lyase: N596_09210.
  Phylloquinone <=> Phylloquinol. Phylloquinone + NADH + H+ <=> Phylloquinol + NAD+ (R03816, EC 1.6.5.2). Catalysed by NAD(P)H dehydrogenase (quinone): N596_02930.
  Glutaminyl-tRNA <=> L-Glutamyl-tRNA(Gln). Glutaminyl-tRNA + L-Glutamate + Orthophosphate + ADP <=> L-Glutamyl-tRNA(Gln) + L-Glutamine + ATP + H2O (R03905, EC 6.3.5.7). Catalysed by aspartyl-tRNA(Asn)/glutamyl-tRNA(Gln) amidotransferase subunit A: gatA (N596_05330); aspartyl-tRNA(Asn)/glutamyl-tRNA(Gln) amidotransferase subunit B: N596_05325; aspartyl-tRNA(Asn)/glutamyl-tRNA(Gln) amidotransferase subunit C: N596_05335.
  L-Glutamyl-tRNA(Gln) <=> L-Glutamate. ATP + L-Glutamate + tRNA(Gln) <=> AMP + Diphosphate + L-Glutamyl-tRNA(Gln) (R03651, EC 6.1.1.24). Catalysed by nondiscriminating glutamyl-tRNA synthetase: N596_06395.
  2',3'-Cyclic CMP <=> 3'-CMP. 2',3'-Cyclic CMP + H2O <=> 3'-CMP (R03929, EC 3.1.4.16). Catalysed by 2',3'-cyclic-nucleotide 2'-phosphodiesterase / 3'-nucleotidase: cpdB.
  3'-CMP <=> Cytidine. 3'-CMP + H2O <=> Cytidine + Orthophosphate (R02370, EC 3.1.3.6). Catalysed by 2',3'-cyclic-nucleotide 2'-phosphodiesterase / 3'-nucleotidase: cpdB.
  Globoside <=> alpha-D-Galactosyl-(1->4)-beta-D-galactosyl-(1->4)-beta-D-glucosyl-(1<->1)-ceramide. alpha-D-Galactosyl-(1->4)-beta-D-galactosyl-(1->4)-beta-D-glucosyl-(1<->1)-ceramide + N-Acetyl-D-galactosamine <=> Globoside + H2O (R04184, EC 3.2.1.52). Catalysed by hexosaminidase: N596_08245, N596_08945.
  alpha-D-Galactosyl-(1->4)-beta-D-galactosyl-(1->4)-beta-D-glucosyl-(1<->1)-ceramide <=> Lactosylceramide. alpha-D-Galactosyl-(1->4)-beta-D-galactosyl-(1->4)-beta-D-glucosyl-(1<->1)-ceramide + H2O <=> D-Galactose + Lactosylceramide (R03618, EC 3.2.1.22). Catalysed by alpha-galactosidase: N596_01505.
  N-Acetyl-D-galactosaminyl-(N-acetylneuraminyl)-D-galactosyl-D-glucosylceramide <=> GM3. N-Acetyl-D-galactosaminyl-(N-acetylneuraminyl)-D-galactosyl-D-glucosylceramide + H2O <=> GM3 + N-Acetyl-D-galactosamine (R04586, EC 3.2.1.52). Catalysed by hexosaminidase: N596_08245, N596_08945.
  L-Selenocysteine <=> L-Selenocystathionine. O-Phosphorylhomoserine + L-Selenocysteine <=> L-Selenocystathionine + Orthophosphate (R04944, EC 2.5.1.48). Catalysed by cystathionine gamma-synthase: N596_04815.
  L-Selenocystathionine <=> Selenohomocysteine. L-Selenocystathionine + H2O <=> Selenohomocysteine + Ammonia + Pyruvate (R04941, EC 4.4.1.13). Catalysed by cysteine-S-conjugate beta-lyase: N596_04810.
  Selenohomocysteine <=> L-Selenomethionine. Selenohomocysteine + 5-Methyltetrahydropteroyltri-L-glutamate <=> L-Selenomethionine + Tetrahydropteroyltri-L-glutamate (R09365, EC 2.1.1.14). Catalysed by 5-methyltetrahydropteroyltriglutamate--homocysteine methyltransferase: N596_05575.
  L-Selenomethionine <=> Selenomethionyl-tRNA(Met). ATP + L-Selenomethionine + tRNA(Met) <=> AMP + Diphosphate + Selenomethionyl-tRNA(Met) (R04773, EC 6.1.1.10). Catalysed by methionyl-tRNA synthetase: N596_00455.
  L-Selenocysteine <=> L-Selenocystathionine. O-Succinyl-L-homoserine + L-Selenocysteine <=> L-Selenocystathionine + Succinate (R04946, EC 2.5.1.48). Catalysed by cystathionine gamma-synthase: N596_04815.
  GA2 <=> Lactosylceramide. GA2 + H2O <=> Lactosylceramide + N-Acetyl-D-galactosamine (R03492, EC 3.2.1.52). Catalysed by hexosaminidase: N596_08245, N596_08945.
  2',3'-Cyclic GMP <=> Guanosine 3'-phosphate. 2',3'-Cyclic GMP + H2O <=> Guanosine 3'-phosphate (R05135, EC 3.1.4.16). Catalysed by 2',3'-cyclic-nucleotide 2'-phosphodiesterase / 3'-nucleotidase: cpdB.
  Guanosine 3'-phosphate <=> Guanosine. Guanosine 3'-phosphate + H2O <=> Guanosine + Orthophosphate (R02148, EC 3.1.3.6). Catalysed by 2',3'-cyclic-nucleotide 2'-phosphodiesterase / 3'-nucleotidase: cpdB.
  trans-3-Chloroallyl aldehyde <=> trans-3-Chloro-2-propene-1-ol. trans-3-Chloro-2-propene-1-ol + NAD+ <=> trans-3-Chloroallyl aldehyde + NADH + H+ (R05233, EC 1.1.1.1). Catalysed by acetaldehyde dehydrogenase / alcohol dehydrogenase: N596_07630.
  cis-3-Chloroallyl aldehyde <=> cis-3-Chloro-2-propene-1-ol. cis-3-Chloro-2-propene-1-ol + NAD+ <=> cis-3-Chloroallyl aldehyde + NADH + H+ (R05234, EC 1.1.1.1). Catalysed by acetaldehyde dehydrogenase / alcohol dehydrogenase: N596_07630.
  4-Chlorocatechol <=> 5-Chloro-2-hydroxymuconic semialdehyde. 4-Chlorocatechol + Oxygen <=> 5-Chloro-2-hydroxymuconic semialdehyde (R05406, EC 1.13.11.2). Catalysed by catechol 2,3-dioxygenase: N596_04000.
  D-Sorbitol <=> Sorbitol 6-phosphate. Protein N(pi)-phospho-L-histidine + D-Sorbitol <=> Protein histidine + Sorbitol 6-phosphate (R05820, EC 2.7.1.198). Catalysed by glucitol/sorbitol PTS system EIIA component: N596_06565; glucitol/sorbitol PTS system EIIB component: srlE (N596_06570); glucitol/sorbitol PTS system EIIC component: srlA (N596_06575).
  Sorbitol 6-phosphate <=> D-Fructose 6-phosphate. Sorbitol 6-phosphate + NAD+ <=> D-Fructose 6-phosphate + NADH + H+ (R07133, EC 1.1.1.140). Catalysed by sorbitol-6-phosphate 2-dehydrogenase: N596_06590.
  (R)-Lipoate <=> Lipoyl-AMP. ATP + (R)-Lipoate <=> Diphosphate + Lipoyl-AMP (R07770, EC 6.3.1.20). Catalysed by lipoate---protein ligase: N596_02440.
  N-Acetyl-D-galactosamine <=> N-Acetyl-D-galactosamine 6-phosphate. N-Acetyl-D-galactosamine + Protein N(pi)-phospho-L-histidine <=> N-Acetyl-D-galactosamine 6-phosphate + Protein histidine (R08366, EC 2.7.1.-). Catalysed by N-acetylgalactosamine PTS system EIIA component: N596_08455.
  D-Galactosamine <=> D-Galactosamine 6-phosphate. D-Galactosamine + Protein N(pi)-phospho-L-histidine <=> D-Galactosamine 6-phosphate + Protein histidine (R08367, EC 2.7.1.-). Catalysed by N-acetylgalactosamine PTS system EIIA component: N596_08455.
  Maltose 6'-phosphate <=> Maltose. Maltose 6'-phosphate + H2O <=> Maltose + Orthophosphate (R10486, EC 3.1.3.90). Catalysed by maltose 6'-phosphate phosphatase: N596_05095.
  Propan-2-ol <=> Acetone. Propan-2-ol + NAD+ <=> Acetone + NADH + H+ (R10703, EC 1.1.1.-). Catalysed by alcohol dehydrogenase: N596_07635.
  Propane-1,2-diol <=> Hydroxyacetone. Propane-1,2-diol + NAD+ <=> Hydroxyacetone + NADH + H+ (R10717, EC 1.1.1.6). Catalysed by glycerol dehydrogenase: gldA.
  L-Allothreonine <=> L-2-Amino-3-oxobutanoic acid. L-Allothreonine + NADP+ <=> L-2-Amino-3-oxobutanoic acid + NADPH + H+ (R10851, EC 1.1.1.381). Catalysed by 3-hydroxy acid dehydrogenase / malonic semialdehyde reductase: N596_05170.
  (S)-2-Aminobutanoate <=> 2-Oxobutanoate. (S)-2-Aminobutanoate + 2-Oxoglutarate <=> 2-Oxobutanoate + L-Glutamate (R10991, EC 2.6.1.42). Catalysed by branched-chain amino acid aminotransferase: N596_02185.
  (S)-2-Aminobutanoate <=> gamma-L-Glutamyl-L-2-aminobutyrate. ATP + L-Glutamate + (S)-2-Aminobutanoate <=> ADP + Orthophosphate + gamma-L-Glutamyl-L-2-aminobutyrate (R10993, EC 6.3.2.2). Catalysed by glutamate---cysteine ligase: N596_09060.
  (R)-Lipoate <=> Enzyme N6-(lipoyl)lysine. ATP + (R)-Lipoate + [Lipoyl-carrier protein]-L-lysine <=> Protein N6-(lipoyl)lysine + AMP + Diphosphate (R11143, EC 6.3.1.20). Catalysed by lipoate---protein ligase: N596_02440.
  Isomaltose <=> D-Glucose. Isomaltose + H2O <=> alpha-D-Glucose + D-Glucose (R01718, EC 3.2.1.10). Catalysed by oligo-1,6-glucosidase: N596_05885.
  Acyl-[acyl-carrier protein] <=> Acyl phosphate. Acyl-[acyl-carrier protein] + Orthophosphate <=> Acyl phosphate + Acyl-carrier protein (R12240, EC 2.3.1.274). Catalysed by phosphate acyltransferase: N596_07460.
  (R)-Lipoate <=> Lipoylprotein. ATP + (R)-Lipoate + Glycine cleavage system H <=> Lipoylprotein + AMP + Diphosphate (R12433, EC 6.3.1.20). Catalysed by lipoate---protein ligase: N596_02440.
  Dihydrolipoate <=> Dihydrolipoyl-AMP. ATP + Dihydrolipoate <=> Dihydrolipoyl-AMP + Diphosphate (R12434). Catalysed by lipoate---protein ligase: N596_02440.
  Acyl-[acyl-carrier protein] + Malonyl-[acyl-carrier protein] <=> 3-Oxoacyl-[acyl-carrier protein] + CO2 + Acyl-carrier protein (R02768, EC 2.3.1.179). Catalysed by 3-oxoacyl-[acyl-carrier-protein] synthase II: N596_09345.

## Other genes on the map
  N596_00720: penicillin-binding protein 2B [K00687]
  N596_07725: hypothetical protein [K02107]
  N596_01085: F0F1 ATP synthase subunit A [K02108]
  N596_01090: F0F1 ATP synthase subunit B [K02109]
  N596_01080: F0F1 ATP synthase subunit C [K02110]
  N596_01100: F0F1 ATP synthase subunit alpha [K02111; EC 7.1.2.2, 7.2.2.1]
  N596_01110: F0F1 ATP synthase subunit beta [K02112; EC 7.1.2.2, 7.2.2.1]
  N596_01095: F0F1 ATP synthase subunit delta [K02113]
  N596_01115: F0F1 ATP synthase subunit epsilon [K02114]
  N596_01105: F0F1 ATP synthase subunit gamma [K02115]
  N596_07760: V-type ATP synthase subunit A [K02117; EC 7.1.2.2, 7.2.2.1]
  N596_07765: V-type ATP synthase subunit B [K02118]
  N596_07745: V-type ATP synthase subunit C [K02119]
  N596_07770: V-type ATP synthase subunit D [K02120]
  N596_07740: V-type ATP synthase subunit E [K02121]
  N596_07750: ATP synthase subunit F [K02122]
  N596_07730: ATP synthase subunit I [K02123]
  N596_07735: V-type ATP synthase subunit K [K02124]
  N596_00960: glucosamine-6-phosphate deaminase [K02564; EC 3.5.99.6]
  N596_08290: transglycosylase [K03693]
  N596_09595: penicillin-binding protein 1A [K05366; EC 2.4.99.28, 3.4.16.4]
  N596_09230: D-alanyl-D-alanine carboxypeptidase [K07258; EC 3.4.16.4]
  N596_01915: D-alanyl-D-alanine carboxypeptidase [K07260; EC 3.4.17.14]
  N596_05745: D-alanyl-D-alanine carboxypeptidase [K07260; EC 3.4.17.14]
  N596_06715: penicillin-binding protein 2A [K12555; EC 2.4.99.28, 3.4.16.4]
  N596_09540: penicillin-binding protein 2X [K12556]

## Modules complete in this genome
  Valine/isoleucine biosynthesis, pyruvate => valine / 2-oxobutanoate => isoleucine (M00019)
  Cysteine biosynthesis, serine => cysteine (M00021)
  Tryptophan biosynthesis, chorismate => tryptophan (M00023)
  C10-C20 isoprenoid biosynthesis, bacteria (M00364)
  De novo purine biosynthesis, PRPP + glutamine => IMP (M00048)
  C1-unit interconversion, prokaryotes (M00140)
  Histidine degradation, histidine => N-formiminoglutamate => glutamate (M00045)
  Glycolysis, core module involving three-carbon compounds (M00002)
  PRPP biosynthesis, ribose-5P => PRPP (M00005)
  Pentose phosphate pathway, oxidative phase, glucose-6P => ribulose-5P (M00006)
  Glycolysis (Embden-Meyerhof pathway), glucose => pyruvate (M00001)
  Methionine biosynthesis, aspartate => homoserine => methionine (M00017)
  Threonine biosynthesis, aspartate => homoserine => threonine (M00018)
  Coenzyme A biosynthesis, pantothenate => CoA (M00120)
  UDP-Glc biosynthesis, Glc => UDP-Glc (M00549)
  Galactose degradation, Leloir pathway, galactose => alpha-D-glucose-1P (M00632)
  UDP-Gal biosynthesis, Gal => UDP-Gal (M00554)
  Isoleucine biosynthesis, threonine => 2-oxobutanoate => isoleucine (M00570)
  F-type ATPase, prokaryotes and chloroplasts (M00157)
  V/A-type ATPase, prokaryotes (M00159)
  Phosphate acetyltransferase-acetate kinase pathway, acetyl-CoA => acetate (M00579)
  Leucine biosynthesis, 2-oxoisovalerate => 2-oxoisocaproate (M00432)
  Fatty acid biosynthesis, initiation (M00082)
  Fatty acid biosynthesis, elongation (M00083)
  Pyruvate oxidation, pyruvate => acetyl-CoA (M00307)
  Glycogen degradation, glycogen => glucose-6P (M00855)
  dTDP-L-Rha biosynthesis, Glc-1P => dTDP-L-Rha (M00793)
  Glycogen biosynthesis, glucose-1P => glycogen/starch (M00854)
  UDP-GlcNAc biosynthesis, prokaryotes, Fru-6P => UDP-GlcNAc (M00909)
  UDP-MurNAc biosynthesis, Fru-6P => UDP-MurNAc (M00995)
  UDP-Galf biosynthesis, UDP-Glc => UDP-Galf (M01004)
